One subsystem of AGORA2 Campylobacter coli LMG 23341, a genome-scale metabolic model of Campylobacter coli LMG 23341, version 2.01: 24 reactions and 16 genes.

- Aldophosphamide + proton + Nicotinamide adenine dinucleotide - reduced <-> Alcophosphamide + Nicotinamide adenine dinucleotide in the cytosol. alcophosphamide:NAD+ oxidoreductase, encoded by WP_002832443.1 or CCO77_RS00110.
- Water + Nicotinamide adenine dinucleotide + o-Formylbenzoic acid <-> 2 proton + Nicotinamide adenine dinucleotide - reduced + Phthalate in the cytosol. 2-carboxybenzaldehyde dehydrogenase, encoded by CCO77_RS08165 or WP_002804984.1.
- 6-Oxohexanoate + proton <-> Cyclohexan-1,2-dione + Water in the cytosol. cyclohexane-1,2-dione acylhydrolase (decyclizing), encoded by FOC43_RS07425.
- cis-3-Chloro-2-propene-1-ol + Nicotinamide adenine dinucleotide <-> cis-3-Chloroallyl aldehyde + proton + Nicotinamide adenine dinucleotide - reduced in the cytosol. cis-3-Chloro-2-propene-1-ol:NAD+ oxidoreductase, encoded by WP_002832443.1 or CCO77_RS00110.
- 5,6-Dihydro-5-fluorouracil + Water <-> alpha-Fluoro-beta-ureidopropionic acid + proton in the cytosol. 5,6-dihydro-5-fluorouracil amidohydrolase, encoded by CCO77_RS07565.
- 5-Deoxy-5-fluorocytidine + Water + proton <-> 5-Deoxy-5-fluorouridine + Ammonium in the cytosol. 5-deoxy-5-fluorocytidine aminohydrolase, encoded by CCO77_RS01715.
- formaldehyde + Mycothiol + Nicotinamide adenine dinucleotide <-> proton + Nicotinamide adenine dinucleotide - reduced + S-Formylmycothiol in the cytosol. formaldehyde:NAD+ oxidoreductase (mycothiol-formylating), encoded by CCO77_RS08165 or WP_002804984.1.
- 5-Fluorouracil + proton + 5-Phospho-alpha-D-ribose 1-diphosphate <-> 5-Fluorouridine monophosphate + Diphosphate in the cytosol. 5-fluorouridine monophosphate:diphosphate phospho-alpha-D-ribosyl-transferase, encoded by CCO77_RS06765 or purF.
- ATP + Guanidinoethyl methyl phosphate <-> ADP + proton + N-Phosphoguanidinoethyl methyl phosphate in the cytosol. ATP:guanidinoethyyl-methyl-phosphate phosphotransferase, encoded by CCO77_RS06075.
- Chloral Hydrate + proton + Nicotinamide adenine dinucleotide - reduced -> Trichloroethanol + Water + Nicotinamide adenine dinucleotide in the cytosol. Trichloroethanol:NAD+ Oxidoreductase (EC 1.1.1.1), encoded by CCO77_RS00110 or WP_002832443.1.
- 2-Hydroxy-4-hydroxymethyl-benzaldehyde + Water + Nicotinamide adenine dinucleotide <-> 4-Hydroxymethylsalicylate + 2 proton + Nicotinamide adenine dinucleotide - reduced in the cytosol. 4-Hydroxymethylsalicylaldehyde: NAD+ Oxidoreductase, encoded by WP_002804984.1 or CCO77_RS08165.
- 1-Hydroxy-2-naphthaldehyde + Water + Nicotinamide adenine dinucleotide <-> 1-Hydroxy-2-naphthoate + 2 proton + Nicotinamide adenine dinucleotide - reduced in the cytosol. 1-Hydroxy-2-naphthaldehyde: NAD+ Oxidoreductase, encoded by CCO77_RS08165 or WP_002804984.1.
- 4-Hydroxy-5-phenyltetrahydro-1,3-oxazin-2-one + Nicotinamide adenine dinucleotide <-> 5-Phenyl-1,3-oxazinane-2,4-dione + proton + Nicotinamide adenine dinucleotide - reduced in the cytosol. 4-hydroxy-5-phenyltetrahydro-1,3-oxazin-2-one:NAD+ oxidoreductase, encoded by CCO77_RS00110 or WP_002832443.1.
- ATP + Deoxy-5-methylcytidylate <-> 5-Methyldeoxycytidine diphosphate + ADP in the cytosol. ATP:5-methyldeoxycytidine-5-phosphate phosphotransferase, encoded by pyrH.
- Water + 2-Hydroxy-3-methylbenzaldehyde + Nicotinamide adenine dinucleotide <-> 3-Methylsalicylate + 2 proton + Nicotinamide adenine dinucleotide - reduced in the cytosol. 3-Methylsalicylaldehyde: NAD+ Oxidoreductase, encoded by CCO77_RS08165 or WP_002804984.1.
- 1-Naphthaldehyde + Water + Nicotinamide adenine dinucleotide <-> alpha-Naphthoic acid + 2 proton + Nicotinamide adenine dinucleotide - reduced in the cytosol. 1-Naphthaldehyde: NAD+ Oxidoreductase, encoded by CCO77_RS08165 or WP_002804984.1.
- 2-Naphthaldehyde + Water + Nicotinamide adenine dinucleotide <-> beta-Naphthoic acid + 2 proton + Nicotinamide adenine dinucleotide - reduced in the cytosol. 2-Naphthaldehyde: NAD+ Oxidoreductase, encoded by CCO77_RS08165 or WP_002804984.1.
- Water + Penicillin <-> proton + Penicilloic acid in the cytosol. Penicillin hydrolase, encoded by CCO77_RS07565.
- Water + Pentanamide <-> Valeric Acid + Ammonium in the cytosol. Pentanamide amidohydrolase, encoded by FOC43_RS08495 or WP_002831366.1.
- Water + Penicillin G -> Benzylpenicilloic acid + proton in the cytosol. Penicillin G Hydrolase, encoded by CCO77_RS07565.
- 2-Phenyl-1,3-propanediol monocarbamate + Nicotinamide adenine dinucleotide <-> 3-Carbamoyl-2-phenylpropionaldehyde + proton + Nicotinamide adenine dinucleotide - reduced in the cytosol. 2-phenyl-1,3-propanediol monocarbamate:NAD+ oxidoreductase, encoded by WP_002832443.1 or CCO77_RS00110.
- Nicotinamide adenine dinucleotide + trans-3-Chloro-2-propene-1-ol <-> proton + Nicotinamide adenine dinucleotide - reduced + trans-3-Chloroallyl aldehyde in the cytosol. trans-3-Chloro-2-propene-1-ol:NAD+ oxidoreductase, encoded by WP_002832443.1 or CCO77_RS00110.
- 6-Thioinosine 5-monophosphate + Water + Nicotinamide adenine dinucleotide <-> 6-Thioxanthine 5-monophosphate + proton + Nicotinamide adenine dinucleotide - reduced in the cytosol. 6-thioinosine 5-monophosphate:NAD+ oxidoreductase, encoded by WP_002786377.1.
- ATP + Viomycin <-> ADP + proton + O-Phosphoviomycin in the cytosol. ATP:viomycin O-phosphotransferase, encoded by FOC43_RS06245 or CCO77_RS01310.

Genes: WP_002832443.1, CCO77_RS00110, CCO77_RS08165, WP_002804984.1, FOC43_RS07425, CCO77_RS07565, CCO77_RS01715, CCO77_RS06765, purF, CCO77_RS06075, pyrH, FOC43_RS08495, WP_002831366.1, WP_002786377.1, FOC43_RS06245, CCO77_RS01310

Subsystem: Xenobiotics metabolism